A KEGG organism pathway
Organism: Burkholderia pseudomallei 1026b (Prokaryotes > Bacteria > Betaproteobacteria > Burkholderia)
Projected from a reference pathway through KEGG orthologs, so not all of it need apply to this organism.
Only part of this genome's gene assignments is listed here.

Genes
- ligA (BP1026B_I1232): DNA ligase, NAD-dependent [K01972; EC 6.5.1.2]
- polA (BP1026B_II1897): DNA polymerase I [K02335; EC 2.7.7.7]
- BP1026B_I1948: DNA helicase II [K03657; EC 5.6.2.4]
- uvrB (BP1026B_II0395): excinuclease ABC subunit B [K03702]
- uvrC (BP1026B_I0899): excinuclease ABC subunit C [K03703]
- mfd (BP1026B_I1301): transcription-repair coupling factor [K03723; EC 5.6.2.4]
- BP1026B_II0941: hypothetical protein [K10844; EC 5.6.2.3]

This pathway is Nucleotide excision repair - Burkholderia pseudomallei 1026b.
KEGG pathway bpz03420
Class: Genetic Information Processing > Replication and repair
